One subsystem of 157688.7 (emmamglass/ProbioticsAndWomensHealth), a genome-scale metabolic model of Leptotrichia hofstadii: 13 reactions and 19 genes.
The model file names no subsystems; reactions are grouped by the subsystem or pathway that their identifiers have in BiGG, VMH, KEGG or MetaCyc, so a group may be only a fragment of its pathway.
Gene identifiers with a prefix, such as pcib:F9282_09580, appear to be sequence matches in KEGG and can belong to other species.

reaction | equation | compartment | EC | gene rule | PMID
Ribokinase | D-Ribose + ATP ⇌ ribose-5-phosphate + ADP + H+ | cytosol | 2.7.1.15 | pcib:F9282_09580 or mbj:KQ51_01759 or pao:Pat9b_0005 | -
5-phosphoribose isomerase | ribose-5-phosphate ⇌ D-Ribulose5-phosphate | cytosol | 5.3.1.6 | lhf:JCM16775_1226 or pcay:FRD00_24375 | -
Phosphogluconate Dehydrogenase (Decarboxylating) | 6-Phospho-D-gluconate + NADP ⇌ NADPH + CO2 + D-Ribulose5-phosphate | cytosol | 1.1.1.351, 1.1.1.44 | snu:SPNA45_01674 | -
D-Arabino-Hex-3-Ulose-6-Phosphate Formaldehyde-Lyase (D-Ribulose-5-Phosphate-Forming) | Formaldehyde + D-Ribulose5-phosphate ⇌ D-arabino-6-Phospho-hex-3-ulose | cytosol | 4.1.2.43 | tim:GMBLW1_21350 | -
Erythrose-4-Phosphate Epimerase | D-Ribulose5-phosphate ⇌ D-Xylulose5-phosphate | cytosol | 5.1.3.1 | lhf:JCM16775_2250 | -
Transketolase | alpha-D-Ribose 5-phosphate + D-Xylulose5-phosphate ⇌ Glyceraldehyde3-phosphate + Sedoheptulose7-phosphate | cytosol | 2.2.1.1 | lhf:JCM16775_0142 or lhf:JCM16775_1728 or lhf:JCM16775_2132 or lhf:JCM16775_2133 or lhf:JCM16775_1727 | -
Transaldolase | Sedoheptulose7-phosphate + Glyceraldehyde3-phosphate ⇌ D-fructose-6-phosphate + D-Erythrose4-phosphate | cytosol | 2.2.1.2 | sub:SUB0161 | -
D-Fructose 6-phosphate:D-glyceraldehyde-3-phosphate glycolaldehyde transferase | D-Xylulose5-phosphate + D-Erythrose4-phosphate ⇌ Glyceraldehyde3-phosphate + 6-O-phosphonato-beta-D-fructofuranose | cytosol | 2.2.1.1 | lhf:JCM16775_0142 or lhf:JCM16775_1728 or lhf:JCM16775_2132 or lhf:JCM16775_2133 or lhf:JCM16775_1727 | -
2-Deoxy-D-Ribose-5-Phosphate Acetaldehyde-Lyase (D-Glyceraldehyde-3-Phosphate-Forming) | deoxyribose-5-phosphate ⇌ Acetaldehyde + Glyceraldehyde3-phosphate | cytosol | 4.1.2.4 | lhf:JCM16775_1695 | -
5-phosphoribose pyrophosphorylase | ATP + ribose-5-phosphate ⇌ AMP + H+ + PRPP | cytosol | 2.7.6.1 | lhg:JMUB5056_0342 | -
Phosphoglucomutase | Ribose 1-phosphate ⇌ alpha-D-Ribose 5-phosphate | cytosol | 5.4.2.2, 5.4.2.7 | scou:SCORR_v1c07590 or lhf:JCM16775_1682 or lhf:JCM16775_0208 | -
2-Deoxy-D-ribose 1-phosphate 1,5-phosphomutase | deoxyribose-1-phosphate ⇌ deoxyribose-5-phosphate | cytosol | 5.4.2.7 | lhf:JCM16775_1682 | -
Deoxyribokinase | deoxyribose-5-phosphate + ADP + H+ ⇌ Thyminose + ATP | cytosol | 2.7.1.15 | pcib:F9282_09580 or mbj:KQ51_01759 or pao:Pat9b_0005 | -

Subsystem: Pentose phosphate pathway